AGORA2 Staphylococcus aureus M1076: Butanoate metabolism
Organism: Staphylococcus aureus M1076
5 reactions and 5 genes.

1. acetolactate decarboxylase (ACLDC), EC 4.1.1.5
   (S)-2-Acetolactate + H+ → (R)-Acetoin + CO2  (cytosol)
   Genes: U5I_RS12960 or U5I_RS14875

2. acetoin dehydrogenase complex (ACTNDH), EC 2.3.1.190
   (R)-Acetoin + CoA + NAD+ ⇌ Acetaldehyde + Acetyl-CoA + H+ + NADH  (cytosol)

3. R R butanediol dehydrogenase (BTDD_RR), EC 1.1.1.4
   R R 2 3 Butanediol + NAD+ ⇌ (R)-Acetoin + H+ + NADH  (cytosol)
   Genes: U5I_RS16000

4. acyl-CoA dehydrogenase (butanoyl-CoA) (ACOAD1), EC 1.3.8.1
   crotonoyl-CoA(4-) + H+ + NADH ⇌ Butanoyl-CoA + NAD+  (cytosol)
   Genes: U5I_RS13330 or U5I_RS16240

5. acyl-CoA dehydrogenase (hexanoyl-CoA) (ACOAD2), EC 1.3.8.1
   H+ + trans-Hex-2-enoyl-CoA + NADH ⇌ Hexanoyl-CoA (n-C6:0CoA) + NAD+  (cytosol)
   Genes: U5I_RS16240 or U5I_RS13330